One subsystem of Lactobacillus parabuchneri strain IPLA 11117 (Tjmoutinho/Lactobacillus), a genome-scale metabolic model of Lentilactobacillus parabuchneri: 9 reactions and 6 genes.
The model file names no subsystems; reactions are grouped by the subsystem or pathway that their identifiers have in BiGG, VMH, KEGG or MetaCyc, so a group may be only a fragment of its pathway.

reaction | equation | compartment | EC | gene rule | PMID
2-amino-4-hydroxy-6-hydroxymethyl-7,8-dihydropteridine-diphosphate:4-aminobenzoate 2-amino-4-hydroxydihydropteridine-6-methenyltransferase | ABEE + 2-Amino-4-hydroxy-6-hydroxymethyl-7-8-dihydropteridinediphosphate → PPi + H+ + Dihydropteroate | cytosol | 2.5.1.15 | 152331_._15_._peg_._363 or 152331_._15_._peg_._891 | -
2-amino-4-hydroxy-6-hydroxymethyl-7,8-dihydropteridine:4-aminobenzoate 2-amino-4-hydroxydihydropteridine-6-methenyltransferase | ABEE + 6-hydroxymethyl dihydropterin ⇌ H2O + Dihydropteroate | cytosol | 2.5.1.15 | 152331_._15_._peg_._363 or 152331_._15_._peg_._891 | -
7,8-dihydropteroate:L-glutamate ligase (ADP-forming) | ATP + L-Glutamate + Dihydropteroate → ADP + Phosphate + H+ + Dihydrofolate | cytosol | 6.3.2.12, 6.3.2.17 | (152331_._15_._peg_._364 or 152331_._15_._peg_._559) and (152331_._15_._peg_._364 or 152331_._15_._peg_._559) | -
chorismate:L-glutamine aminotransferase | L-Glutamine + Chorismate ⇌ L-Glutamate + ADC | cytosol | 2.6.1.85 | 152331_._15_._peg_._2285 | -
Tetrahydrofolate:L-glutamate gamma-ligase (ADP-forming) | ATP + L-Glutamate + Tetrahydrofolate → ADP + Phosphate + H+ + THF-L-glutamate | cytosol | 6.3.2.17 | (152331_._15_._peg_._364 or 152331_._15_._peg_._559) and (152331_._15_._peg_._364 or 152331_._15_._peg_._559) | -
GTP 8,9-hydrolase | H2O + GTP → Formamidopyrimidine nucleoside triphosphate | cytosol | 3.5.4.16 | 152331_._15_._peg_._365 | -
formamidopyrimidine nucleoside triphosphate amidohydrolase | H2O + Formamidopyrimidine nucleoside triphosphate ⇌ Formate + H+ + 2,5-Diaminopyrimidine nucleoside triphosphate | cytosol | 3.5.4.16 | 152331_._15_._peg_._365 | -
2,5-Diaminopyrimidine nucleoside triphosphate mutase | 2,5-Diaminopyrimidine nucleoside triphosphate ⇌ 2,5-Diamino-6-(5'-triphosphoryl-3',4'-trihydroxy-2'-oxopentyl)- amino-4-oxopyrimidine | cytosol | 3.5.4.16 | 152331_._15_._peg_._365 | -
2-Amino-4-hydroxy-6-(erythro-1,2,3-trihydroxypropyl) dihydropteridine triphosphate hydrolase | 2,5-Diamino-6-(5'-triphosphoryl-3',4'-trihydroxy-2'-oxopentyl)- amino-4-oxopyrimidine → H2O + 7,8-Dihydroneopterin 3'-triphosphate | cytosol | 3.5.4.16 | 152331_._15_._peg_._365 | -

Subsystem: Folate biosynthesis